L_lactis_310 (DriesClose/Validation-PaRMMoSaHN), a genome-scale metabolic model of an organism or community that the file does not name: subsystems with one or two reactions (part 4 of 4)

adenosylcobinamide-GDP biosynthesis from cobyrinate a,c-diamide
1. adenosylcobyric acid synthase (glutamine-hydrolysing) (rxn03540_c0), EC 6.3.5.10
   4 H2O + 4 ATP + 4 L-Glutamine + Adenosyl cobyrinate diamide => 4 Phosphate + 4 H+ + 4 ADP + 4 L-Glutamate + Adenosylcobyric acid  (cytosol)
   Genes: MAHDIM_06335

4-toluenesulfonate degradation I
1. 4-(hydroxymethyl)benzenesulfonate:NAD+ oxidoreductase (rxn03583_c0), EC 1.1.1.257
   NAD + 4-Sulfobenzyl alcohol <=> H+ + NADH + 4-Sulfobenzaldehyde  (cytosol)
   Genes: MAHDIM_05655
2. 4-formylbenzenesulfonate:NAD+ oxidoreductase (rxn03584_c0), EC 1.2.1.62
   H2O + NAD + 4-Sulfobenzaldehyde <=> 2 H+ + NADH + 4-Sulfobenzoate  (cytosol)
   Genes: MAHDIM_05655

formaldehyde oxidation III (mycothiol-dependent)
1. formaldehyde:NAD+ oxidoreductase (mycothiol-formylating) (rxn03618_c0), EC 1.1.1.306, 1.2.1.66
   NAD + Formaldehyde + Mycothiol <=> H+ + NADH + S-Formylmycothiol  (cytosol)
2. S-(hydroxymethyl)mycothiol:NAD+ oxidoreductase (rxn15991_c0), EC 1.1.1.306, 1.2.1.66
   NAD + (1S,2R,3R,4S,5S,6R)-2,3,4,5,6-pentahydroxycyclohexyl 2-{[N-acetyl-S-(hydroxymethyl)-L-cysteinyl]amino}-2-deoxy-alpha-D-glucopyranoside <=> H+ + NADH + S-Formylmycothiol  (cytosol)

formaldehyde oxidation V (bacillithiol-dependent)
1. formaldehyde:NAD+ oxidoreductase (mycothiol-formylating) (rxn03618_c0), EC 1.1.1.306, 1.2.1.66
   NAD + Formaldehyde + Mycothiol <=> H+ + NADH + S-Formylmycothiol  (cytosol)
2. S-(hydroxymethyl)mycothiol:NAD+ oxidoreductase (rxn15991_c0), EC 1.1.1.306, 1.2.1.66
   NAD + (1S,2R,3R,4S,5S,6R)-2,3,4,5,6-pentahydroxycyclohexyl 2-{[N-acetyl-S-(hydroxymethyl)-L-cysteinyl]amino}-2-deoxy-alpha-D-glucopyranoside <=> H+ + NADH + S-Formylmycothiol  (cytosol)

clavulanate biosynthesis
1. rxn03762 (rxn03762_c0), EC 2.5.1.66
   L-Arginine + Glyceraldehyde3-phosphate => Phosphate + H+ + L-N2-(2-Carboxyethyl)arginine  (cytosol)
   Genes: MAHDIM_06735 or MAHDIM_06895

4-aminobenzoate biosynthesis II
1. 4-amino-4-deoxychorismate pyruvate-lyase (rxn03841_c0), EC 4.1.3.38
   ADC => H+ + Pyruvate + ABEE  (cytosol)
   Genes: MAHDIM_07490

PYR-TO-BUT-NADPH
1. (S)-3-Hydroxybutanoyl-CoA:NADP+ oxidoreductase (rxn03861_c0), EC 1.1.1.36
   2 H+ + NADPH + Acetoacetyl-CoA => NADP + 3-Hydroxybutanoyl-CoA  (cytosol)
   Genes: MAHDIM_04620 or MAHDIM_10140

mycothiol oxidation
1. mycothiol:NAD+ oxidoreductase (rxn03981_c0), EC 1.8.1.15
   NAD + 2 Mycothiol <=> H+ + NADH + Mycothione  (cytosol)
   Genes: MAHDIM_00650
2. mycothiol:NADP+ oxidoreductase (rxn03982_c0), EC 1.8.1.15
   NADP + 2 Mycothiol <=> H+ + NADPH + Mycothione  (cytosol)
   Genes: MAHDIM_00650

L-ascorbate degradation I (bacterial, anaerobic)
1. L-ribulose-5-phosphate 4-epimerase (rxn04082_c0), EC 5.1.3.4
   L-ribulose-5-phosphate <=> D-Xylulose5-phosphate  (cytosol)
   Genes: MAHDIM_08160

L-ascorbate degradation II (bacterial, aerobic)
1. L-ribulose-5-phosphate 4-epimerase (rxn04082_c0), EC 5.1.3.4
   L-ribulose-5-phosphate <=> D-Xylulose5-phosphate  (cytosol)
   Genes: MAHDIM_08160

pyoverdine I biosynthesis
1. L-2,4-diaminobutyrate:2-oxoglutarate 4-aminotransferase (rxn04786_c0), EC 2.6.1.76
   L-Glutamate + L-Aspartate4-semialdehyde <=> 2-Oxoglutarate + L-2,4-Diaminobutyrate  (cytosol)
   Genes: MAHDIM_04745

rhizobactin 1021 biosynthesis
1. L-2,4-diaminobutyrate:2-oxoglutarate 4-aminotransferase (rxn04786_c0), EC 2.6.1.76
   L-Glutamate + L-Aspartate4-semialdehyde <=> 2-Oxoglutarate + L-2,4-Diaminobutyrate  (cytosol)
   Genes: MAHDIM_04745

ectoine degradation
1. L-2,4-diaminobutyrate:2-oxoglutarate 4-aminotransferase (rxn04786_c0), EC 2.6.1.76
   L-Glutamate + L-Aspartate4-semialdehyde <=> 2-Oxoglutarate + L-2,4-Diaminobutyrate  (cytosol)
   Genes: MAHDIM_04745

baumannoferrin biosynthesis
1. L-2,4-diaminobutyrate:2-oxoglutarate 4-aminotransferase (rxn04786_c0), EC 2.6.1.76
   L-Glutamate + L-Aspartate4-semialdehyde <=> 2-Oxoglutarate + L-2,4-Diaminobutyrate  (cytosol)
   Genes: MAHDIM_04745

formaldehyde oxidation II (glutathione-dependent)
1. S-(hydroxymethyl)glutathione dehydrogenase (rxn04792_c0), EC 1.1.1.284
   NAD + S-(Hydroxymethyl)glutathione => H+ + NADH + S-Formylglutathione  (cytosol)
   Genes: MAHDIM_08390
2. S-(hydroxymethyl)glutathione:NADP+ oxidoreductase (rxn04938_c0), EC 1.1.1.284
   NADP + S-(Hydroxymethyl)glutathione => H+ + NADPH + S-Formylglutathione  (cytosol)
   Genes: MAHDIM_08390

protein S-nitrosylation and denitrosylation
1. S-(hydroxymethyl)glutathione dehydrogenase (rxn04792_c0), EC 1.1.1.284
   NAD + S-(Hydroxymethyl)glutathione => H+ + NADH + S-Formylglutathione  (cytosol)
   Genes: MAHDIM_08390
2. S-(hydroxymethyl)glutathione:NADP+ oxidoreductase (rxn04938_c0), EC 1.1.1.284
   NADP + S-(Hydroxymethyl)glutathione => H+ + NADPH + S-Formylglutathione  (cytosol)
   Genes: MAHDIM_08390

candicidin biosynthesis
1. Acetyl-CoA carbon-dioxide ligase (rxn05321_c0), EC 2.1.3.15
   Acetyl-CoA + carboxybiotin => Malonyl-CoA + BIOT  (cytosol)
   Genes: MAHDIM_04645 and MAHDIM_04650
2. Acetyl-CoA:carbon-dioxide ligase (ADP-forming) (rxn06673_c0), EC 2.1.3.15
   Acetyl-CoA + Carboxybiotin-carboxyl-carrier protein => Malonyl-CoA + Holo-[carboxylase]  (cytosol)
   Genes: MAHDIM_04645 and MAHDIM_04650

mycobactin biosynthesis
1. Malonyl-CoA:[acyl-carrier-protein] S-malonyltransferase (rxn05465_c0), EC 2.3.1.86
   Malonyl-CoA + ACP => CoA + Malonyl-acyl-carrierprotein-  (cytosol)
   Genes: MAHDIM_04390 or MAHDIM_04615

fatty acid biosynthesis (plant mitochondria)
1. Malonyl-CoA:[acyl-carrier-protein] S-malonyltransferase (rxn05465_c0), EC 2.3.1.86
   Malonyl-CoA + ACP => CoA + Malonyl-acyl-carrierprotein-  (cytosol)
   Genes: MAHDIM_04390 or MAHDIM_04615

mupirocin biosynthesis
1. Malonyl-CoA:[acyl-carrier-protein] S-malonyltransferase (rxn05465_c0), EC 2.3.1.86
   Malonyl-CoA + ACP => CoA + Malonyl-acyl-carrierprotein-  (cytosol)
   Genes: MAHDIM_04390 or MAHDIM_04615

bryostatin biosynthesis
1. Malonyl-CoA:[acyl-carrier-protein] S-malonyltransferase (rxn05465_c0), EC 2.3.1.86
   Malonyl-CoA + ACP => CoA + Malonyl-acyl-carrierprotein-  (cytosol)
   Genes: MAHDIM_04390 or MAHDIM_04615

pederin biosynthesis
1. Malonyl-CoA:[acyl-carrier-protein] S-malonyltransferase (rxn05465_c0), EC 2.3.1.86
   Malonyl-CoA + ACP => CoA + Malonyl-acyl-carrierprotein-  (cytosol)
   Genes: MAHDIM_04390 or MAHDIM_04615

PWY-8438
1. Malonyl-CoA:[acyl-carrier-protein] S-malonyltransferase (rxn05465_c0), EC 2.3.1.86
   Malonyl-CoA + ACP => CoA + Malonyl-acyl-carrierprotein-  (cytosol)
   Genes: MAHDIM_04390 or MAHDIM_04615

L-glutamate biosynthesis V
1. L-Glutamate:ferredoxin oxidoreductase (transaminating) (rxn05760_c0), EC 1.4.7.1
   2 H+ + 2-Oxoglutarate + L-Glutamine + 2 Reducedferredoxin => 2 L-Glutamate + 2 Oxidizedferredoxin  (cytosol)
   Genes: MAHDIM_07325

photosynthesis light reactions
1. Ferredoxin:NADP+ oxidoreductase (rxn05937_c0), EC 1.18.1.2, 1.6.7.1
   H+ + NADP + 2 Reducedferredoxin => NADPH + 2 Oxidizedferredoxin  (cytosol)
   Genes: MAHDIM_09290

NADPH to cytochrome c oxidase via plastocyanin
1. Ferredoxin:NADP+ oxidoreductase (rxn05937_c0), EC 1.18.1.2, 1.6.7.1
   H+ + NADP + 2 Reducedferredoxin => NADPH + 2 Oxidizedferredoxin  (cytosol)
   Genes: MAHDIM_09290

PWY-8275
1. pyruvate ferredoxin oxidoreductase (rxn05938_c0), EC 1.2.7.1
   H+ + CO2 + Acetyl-CoA + 2 Reducedferredoxin <=> Pyruvate + CoA + 2 Oxidizedferredoxin  (cytosol)

PYR-ACCOA-FROX
1. pyruvate ferredoxin oxidoreductase (rxn05938_c0), EC 1.2.7.1
   H+ + CO2 + Acetyl-CoA + 2 Reducedferredoxin <=> Pyruvate + CoA + 2 Oxidizedferredoxin  (cytosol)

acyl carrier protein activation
1. CoA:apo-[acyl-carrier-protein] pantetheinephosphotransferase (rxn06023_c0), EC 2.7.8.7
   CoA + apo-ACP <=> H+ + Adenosine 3-5-bisphosphate + ACP  (cytosol)
   Genes: MAHDIM_04940

acyl carrier protein metabolism
1. CoA:apo-[acyl-carrier-protein] pantetheinephosphotransferase (rxn06023_c0), EC 2.7.8.7
   CoA + apo-ACP <=> H+ + Adenosine 3-5-bisphosphate + ACP  (cytosol)
   Genes: MAHDIM_04940

petrobactin biosynthesis
1. CoA:apo-[acyl-carrier-protein] pantetheinephosphotransferase (rxn06023_c0), EC 2.7.8.7
   CoA + apo-ACP <=> H+ + Adenosine 3-5-bisphosphate + ACP  (cytosol)
   Genes: MAHDIM_04940

NADH to cytochrome bo oxidase electron transfer II
1. NADH:ubiquinone oxidoreductase (rxn06108_c0), EC 7.1.1.2, 1.6.5.3
   H+ + NADH + Q => NAD + QH2  (cytosol)
   Genes: MAHDIM_02340 or MAHDIM_04855 or MAHDIM_04860

nitrate reduction VIIIb (dissimilatory)
1. NADH:ubiquinone oxidoreductase (rxn06108_c0), EC 7.1.1.2, 1.6.5.3
   H+ + NADH + Q => NAD + QH2  (cytosol)
   Genes: MAHDIM_02340 or MAHDIM_04855 or MAHDIM_04860

menaquinol-4 biosynthesis II
1. NADH:ubiquinone oxidoreductase (rxn06108_c0), EC 7.1.1.2, 1.6.5.3
   H+ + NADH + Q => NAD + QH2  (cytosol)
   Genes: MAHDIM_02340 or MAHDIM_04855 or MAHDIM_04860

starch degradation IV
1. Cyclomaltodextrin dextrin-hydrolase (decyclizing) (rxn06316_c0), EC 3.2.1.54, 3.2.1.12, 3.2.1.13
   H2O + Cyclomaltodextrin <=> Maltodextrin  (cytosol)
   Genes: MAHDIM_04270 or MAHDIM_09470

L-selenocysteine biosynthesis I (bacteria)
1. L-Serine:tRNA(Ser) ligase (AMP-forming) (rxn06446_c0), EC 6.1.1.11
   ATP + L-Serine + tRNA(Ser) <=> PPi + 2 H+ + AMP + L-Seryl-tRNA(Ser)  (cytosol)
   Genes: MAHDIM_09660

L-selenocysteine biosynthesis II (archaea and eukaryotes)
1. L-Serine:tRNA(Ser) ligase (AMP-forming) (rxn06446_c0), EC 6.1.1.11
   ATP + L-Serine + tRNA(Ser) <=> PPi + 2 H+ + AMP + L-Seryl-tRNA(Ser)  (cytosol)
   Genes: MAHDIM_09660

queuosine biosynthesis
1. tRNA-guanine:queuine tRNA-ribosyltransferase (rxn06485_c0), EC 2.4.2.29
   Base Q + tRNA guanine <=> H+ + Guanine + tRNA queuine  (cytosol)
   Genes: MAHDIM_01360

queuosine biosynthesis III (queuosine salvage)
1. tRNA-guanine:queuine tRNA-ribosyltransferase (rxn06485_c0), EC 2.4.2.29
   Base Q + tRNA guanine <=> H+ + Guanine + tRNA queuine  (cytosol)
   Genes: MAHDIM_01360

L-cysteine biosynthesis II (tRNA-dependent)
1. Aminoacyl-tRNA aminoacylhydrolase (rxn06624_c0), EC 3.1.1.29
   H2O + N-Substituted aminoacyl-tRNA <=> H+ + tRNA + N-Substituted amino acid  (cytosol)
   Genes: MAHDIM_00485

galactolipid biosynthesis I
1. rxn06700 (rxn06700_c0), EC 2.4.1.241
   UDP-galactose + MGDG <=> UDP + DGDG  (cytosol)
   Genes: MAHDIM_12170

galactolipid biosynthesis II
1. rxn06700 (rxn06700_c0), EC 2.4.1.241
   UDP-galactose + MGDG <=> UDP + DGDG  (cytosol)
   Genes: MAHDIM_12170

gala-series glycosphingolipids biosynthesis
1. rxn06700 (rxn06700_c0), EC 2.4.1.241
   UDP-galactose + MGDG <=> UDP + DGDG  (cytosol)
   Genes: MAHDIM_12170

alpha-diglucosyldiacylglycerol biosynthesis
1. UDP-glucose:1,2-diacyl-3-O-(alpha-D-glucopyranosyl)-sn-glycerol (1->2) glucosyltransferase (rxn06869_c0), EC 2.4.1.208
   UDP-glucose + 1,2-Diacyl-3-O-(alpha-D-glucopyranosyl)-sn-glycerol <=> UDP + Glcalpha1->2Glcalpha1->3acyl2Gro  (cytosol)
   Genes: MAHDIM_12165

tetrapyrrole biosynthesis I (from glutamate)
1. L-Glutamate:tRNA(Glu) ligase (AMP-forming) (rxn06937_c0), EC 6.1.1.17
   ATP + L-Glutamate + tRNA-Glu => PPi + H+ + AMP + L-Glutamyl-tRNA-Glu  (cytosol)
   Genes: MAHDIM_11790

polymyxin resistance
1. UDP-4-deoxy-4-formamido-L-arabinose:undecaprenyl-phosphate 4-deoxy-4-formamido-L-arabinosyltransferase (rxn07476_c0), EC 2.4.2.53, 2.7.8.30
   H+ + Undecaprenylphosphate + UDP-L-Ara4FN <=> UDP + Undecaprenyl phosphate alpha-L-Ara4FN  (cytosol)
   Genes: MAHDIM_00940

mandelate degradation I
1. (S)-2-hydroxy-2-phenylacetate:acceptor 2-oxidoreductase (rxn07479_c0), EC 1.1.99.31
   H+ + FMN + (S)-Mandelate => FMNH2 + Benzoylformate  (cytosol)
   Genes: MAHDIM_07150

L-ascorbate biosynthesis I (L-galactose pathway)
1. L-galactose:NAD+ 1-oxidoreductase (rxn07490_c0), EC 1.1.1.316
   NAD + L-Galactose <=> H+ + NADH + L-Galactono-1,4-lactone  (cytosol)
   Genes: MAHDIM_00995

enterobacterial common antigen biosynthesis
1. UDP-N-acetyl-D-glucosamine:undecaprenyl-phosphate N-acetyl-D-glucosamine phosphotransferase (rxn08040_c0), EC 2.7.8.33
   UDP-N-acetylglucosamine + Undecaprenylphosphate <=> UMP + Undecaprenyl diphospho N-acetyl-glucosamine  (cytosol)
   Genes: MAHDIM_10180

H. pylori 26695 O-antigen biosynthesis
1. UDP-N-acetyl-D-glucosamine:undecaprenyl-phosphate N-acetyl-D-glucosamine phosphotransferase (rxn08040_c0), EC 2.7.8.33
   UDP-N-acetylglucosamine + Undecaprenylphosphate <=> UMP + Undecaprenyl diphospho N-acetyl-glucosamine  (cytosol)
   Genes: MAHDIM_10180

Escherichia coli serotype O:86 O antigen biosynthesis
1. UDP-N-acetyl-D-glucosamine:undecaprenyl-phosphate N-acetyl-D-glucosamine phosphotransferase (rxn08040_c0), EC 2.7.8.33
   UDP-N-acetylglucosamine + Undecaprenylphosphate <=> UMP + Undecaprenyl diphospho N-acetyl-glucosamine  (cytosol)
   Genes: MAHDIM_10180

Escherichia coli serotype O:104 O antigen biosynthesis
1. UDP-N-acetyl-D-glucosamine:undecaprenyl-phosphate N-acetyl-D-glucosamine phosphotransferase (rxn08040_c0), EC 2.7.8.33
   UDP-N-acetylglucosamine + Undecaprenylphosphate <=> UMP + Undecaprenyl diphospho N-acetyl-glucosamine  (cytosol)
   Genes: MAHDIM_10180

Escherichia coli serotype O:9a O antigen biosynthesis
1. UDP-N-acetyl-D-glucosamine:undecaprenyl-phosphate N-acetyl-D-glucosamine phosphotransferase (rxn08040_c0), EC 2.7.8.33
   UDP-N-acetylglucosamine + Undecaprenylphosphate <=> UMP + Undecaprenyl diphospho N-acetyl-glucosamine  (cytosol)
   Genes: MAHDIM_10180

Escherichia coli serotype O:77/Salmonella enterica serotype O:6,14 O antigen biosynthesis
1. UDP-N-acetyl-D-glucosamine:undecaprenyl-phosphate N-acetyl-D-glucosamine phosphotransferase (rxn08040_c0), EC 2.7.8.33
   UDP-N-acetylglucosamine + Undecaprenylphosphate <=> UMP + Undecaprenyl diphospho N-acetyl-glucosamine  (cytosol)
   Genes: MAHDIM_10180

Salmonella enterica serotype O:18 O antigen biosynthesis
1. UDP-N-acetyl-D-glucosamine:undecaprenyl-phosphate N-acetyl-D-glucosamine phosphotransferase (rxn08040_c0), EC 2.7.8.33
   UDP-N-acetylglucosamine + Undecaprenylphosphate <=> UMP + Undecaprenyl diphospho N-acetyl-glucosamine  (cytosol)
   Genes: MAHDIM_10180

Salmonella enterica serotype O:6,7 O antigen biosynthesis
1. UDP-N-acetyl-D-glucosamine:undecaprenyl-phosphate N-acetyl-D-glucosamine phosphotransferase (rxn08040_c0), EC 2.7.8.33
   UDP-N-acetylglucosamine + Undecaprenylphosphate <=> UMP + Undecaprenyl diphospho N-acetyl-glucosamine  (cytosol)
   Genes: MAHDIM_10180

Escherichia coli serotype O:15 O antigen biosynthesis
1. UDP-N-acetyl-D-glucosamine:undecaprenyl-phosphate N-acetyl-D-glucosamine phosphotransferase (rxn08040_c0), EC 2.7.8.33
   UDP-N-acetylglucosamine + Undecaprenylphosphate <=> UMP + Undecaprenyl diphospho N-acetyl-glucosamine  (cytosol)
   Genes: MAHDIM_10180

Escherichia coli serotype O:7 O antigen biosynthesis
1. UDP-N-acetyl-D-glucosamine:undecaprenyl-phosphate N-acetyl-D-glucosamine phosphotransferase (rxn08040_c0), EC 2.7.8.33
   UDP-N-acetylglucosamine + Undecaprenylphosphate <=> UMP + Undecaprenyl diphospho N-acetyl-glucosamine  (cytosol)
   Genes: MAHDIM_10180

Escherichia coli serotype O:8 O antigen biosynthesis
1. UDP-N-acetyl-D-glucosamine:undecaprenyl-phosphate N-acetyl-D-glucosamine phosphotransferase (rxn08040_c0), EC 2.7.8.33
   UDP-N-acetylglucosamine + Undecaprenylphosphate <=> UMP + Undecaprenyl diphospho N-acetyl-glucosamine  (cytosol)
   Genes: MAHDIM_10180

Escherichia coli serotype O:55/Salmonella enterica serotype O:50 O antigen biosynthesis
1. UDP-N-acetyl-D-glucosamine:undecaprenyl-phosphate N-acetyl-D-glucosamine phosphotransferase (rxn08040_c0), EC 2.7.8.33
   UDP-N-acetylglucosamine + Undecaprenylphosphate <=> UMP + Undecaprenyl diphospho N-acetyl-glucosamine  (cytosol)
   Genes: MAHDIM_10180

Escherichia coli serotype O:56 O antigen biosynthesis
1. UDP-N-acetyl-D-glucosamine:undecaprenyl-phosphate N-acetyl-D-glucosamine phosphotransferase (rxn08040_c0), EC 2.7.8.33
   UDP-N-acetylglucosamine + Undecaprenylphosphate <=> UMP + Undecaprenyl diphospho N-acetyl-glucosamine  (cytosol)
   Genes: MAHDIM_10180

Escherichia coli serotype O:107 O antigen biosynthesis
1. UDP-N-acetyl-D-glucosamine:undecaprenyl-phosphate N-acetyl-D-glucosamine phosphotransferase (rxn08040_c0), EC 2.7.8.33
   UDP-N-acetylglucosamine + Undecaprenylphosphate <=> UMP + Undecaprenyl diphospho N-acetyl-glucosamine  (cytosol)
   Genes: MAHDIM_10180

Escherichia coli serotype O:117 O antigen biosynthesis
1. UDP-N-acetyl-D-glucosamine:undecaprenyl-phosphate N-acetyl-D-glucosamine phosphotransferase (rxn08040_c0), EC 2.7.8.33
   UDP-N-acetylglucosamine + Undecaprenylphosphate <=> UMP + Undecaprenyl diphospho N-acetyl-glucosamine  (cytosol)
   Genes: MAHDIM_10180

Escherichia coli serotype O:111/Salmonella enterica serotype O:35 O antigen biosynthesis
1. UDP-N-acetyl-D-glucosamine:undecaprenyl-phosphate N-acetyl-D-glucosamine phosphotransferase (rxn08040_c0), EC 2.7.8.33
   UDP-N-acetylglucosamine + Undecaprenylphosphate <=> UMP + Undecaprenyl diphospho N-acetyl-glucosamine  (cytosol)
   Genes: MAHDIM_10180

Escherichia coli serotype O:128 O antigen biosynthesis
1. UDP-N-acetyl-D-glucosamine:undecaprenyl-phosphate N-acetyl-D-glucosamine phosphotransferase (rxn08040_c0), EC 2.7.8.33
   UDP-N-acetylglucosamine + Undecaprenylphosphate <=> UMP + Undecaprenyl diphospho N-acetyl-glucosamine  (cytosol)
   Genes: MAHDIM_10180

Escherichia coli serotype O:157/Salmonella enterica serotype O:30 O antigen biosynthesis
1. UDP-N-acetyl-D-glucosamine:undecaprenyl-phosphate N-acetyl-D-glucosamine phosphotransferase (rxn08040_c0), EC 2.7.8.33
   UDP-N-acetylglucosamine + Undecaprenylphosphate <=> UMP + Undecaprenyl diphospho N-acetyl-glucosamine  (cytosol)
   Genes: MAHDIM_10180

Escherichia coli serotype O:152 O antigen biosynthesis
1. UDP-N-acetyl-D-glucosamine:undecaprenyl-phosphate N-acetyl-D-glucosamine phosphotransferase (rxn08040_c0), EC 2.7.8.33
   UDP-N-acetylglucosamine + Undecaprenylphosphate <=> UMP + Undecaprenyl diphospho N-acetyl-glucosamine  (cytosol)
   Genes: MAHDIM_10180

Salmonella enterica serotype O:13 O antigen biosynthesis
1. UDP-N-acetyl-D-glucosamine:undecaprenyl-phosphate N-acetyl-D-glucosamine phosphotransferase (rxn08040_c0), EC 2.7.8.33
   UDP-N-acetylglucosamine + Undecaprenylphosphate <=> UMP + Undecaprenyl diphospho N-acetyl-glucosamine  (cytosol)
   Genes: MAHDIM_10180

Escherichia coli serotype O:127 O antigen biosynthesis
1. UDP-N-acetyl-D-glucosamine:undecaprenyl-phosphate N-acetyl-D-glucosamine phosphotransferase (rxn08040_c0), EC 2.7.8.33
   UDP-N-acetylglucosamine + Undecaprenylphosphate <=> UMP + Undecaprenyl diphospho N-acetyl-glucosamine  (cytosol)
   Genes: MAHDIM_10180

Shigella boydii serotype 6 O antigen biosynthesis
1. UDP-N-acetyl-D-glucosamine:undecaprenyl-phosphate N-acetyl-D-glucosamine phosphotransferase (rxn08040_c0), EC 2.7.8.33
   UDP-N-acetylglucosamine + Undecaprenylphosphate <=> UMP + Undecaprenyl diphospho N-acetyl-glucosamine  (cytosol)
   Genes: MAHDIM_10180

Escherichia coli serotype O:169 O antigen biosynthesis
1. UDP-N-acetyl-D-glucosamine:undecaprenyl-phosphate N-acetyl-D-glucosamine phosphotransferase (rxn08040_c0), EC 2.7.8.33
   UDP-N-acetylglucosamine + Undecaprenylphosphate <=> UMP + Undecaprenyl diphospho N-acetyl-glucosamine  (cytosol)
   Genes: MAHDIM_10180

Escherichia coli serotype O:183/Shigella boydii serotype O:10 O antigen biosynthesis
1. UDP-N-acetyl-D-glucosamine:undecaprenyl-phosphate N-acetyl-D-glucosamine phosphotransferase (rxn08040_c0), EC 2.7.8.33
   UDP-N-acetylglucosamine + Undecaprenylphosphate <=> UMP + Undecaprenyl diphospho N-acetyl-glucosamine  (cytosol)
   Genes: MAHDIM_10180

Escherichia coli serotype O:21/Salmonella enterica serotype O:38 O antigen biosynthesis
1. UDP-N-acetyl-D-glucosamine:undecaprenyl-phosphate N-acetyl-D-glucosamine phosphotransferase (rxn08040_c0), EC 2.7.8.33
   UDP-N-acetylglucosamine + Undecaprenylphosphate <=> UMP + Undecaprenyl diphospho N-acetyl-glucosamine  (cytosol)
   Genes: MAHDIM_10180

Salmonella enterica serotype O:39 O antigen biosynthesis
1. UDP-N-acetyl-D-glucosamine:undecaprenyl-phosphate N-acetyl-D-glucosamine phosphotransferase (rxn08040_c0), EC 2.7.8.33
   UDP-N-acetylglucosamine + Undecaprenylphosphate <=> UMP + Undecaprenyl diphospho N-acetyl-glucosamine  (cytosol)
   Genes: MAHDIM_10180

Escherichia coli serotype O:71/Salmonella enterica serotype O:28ac O antigen biosynthesis
1. UDP-N-acetyl-D-glucosamine:undecaprenyl-phosphate N-acetyl-D-glucosamine phosphotransferase (rxn08040_c0), EC 2.7.8.33
   UDP-N-acetylglucosamine + Undecaprenylphosphate <=> UMP + Undecaprenyl diphospho N-acetyl-glucosamine  (cytosol)
   Genes: MAHDIM_10180

Escherichia coli serotype O:51/Salmonella enterica serotype O:57 O antigen biosynthesis
1. UDP-N-acetyl-D-glucosamine:undecaprenyl-phosphate N-acetyl-D-glucosamine phosphotransferase (rxn08040_c0), EC 2.7.8.33
   UDP-N-acetylglucosamine + Undecaprenylphosphate <=> UMP + Undecaprenyl diphospho N-acetyl-glucosamine  (cytosol)
   Genes: MAHDIM_10180

Escherichia coli serotype O:177 O antigen biosynthesis
1. UDP-N-acetyl-D-glucosamine:undecaprenyl-phosphate N-acetyl-D-glucosamine phosphotransferase (rxn08040_c0), EC 2.7.8.33
   UDP-N-acetylglucosamine + Undecaprenylphosphate <=> UMP + Undecaprenyl diphospho N-acetyl-glucosamine  (cytosol)
   Genes: MAHDIM_10180

Escherichia coli serotype O:9 O antigen biosynthesis
1. UDP-N-acetyl-D-glucosamine:undecaprenyl-phosphate N-acetyl-D-glucosamine phosphotransferase (rxn08040_c0), EC 2.7.8.33
   UDP-N-acetylglucosamine + Undecaprenylphosphate <=> UMP + Undecaprenyl diphospho N-acetyl-glucosamine  (cytosol)
   Genes: MAHDIM_10180

Escherichia coli serotype O:2 O antigen biosynthesis
1. UDP-N-acetyl-D-glucosamine:undecaprenyl-phosphate N-acetyl-D-glucosamine phosphotransferase (rxn08040_c0), EC 2.7.8.33
   UDP-N-acetylglucosamine + Undecaprenylphosphate <=> UMP + Undecaprenyl diphospho N-acetyl-glucosamine  (cytosol)
   Genes: MAHDIM_10180

Escherichia coli serotype O:50 O antigen biosynthesis
1. UDP-N-acetyl-D-glucosamine:undecaprenyl-phosphate N-acetyl-D-glucosamine phosphotransferase (rxn08040_c0), EC 2.7.8.33
   UDP-N-acetylglucosamine + Undecaprenylphosphate <=> UMP + Undecaprenyl diphospho N-acetyl-glucosamine  (cytosol)
   Genes: MAHDIM_10180

Escherichia coli serotype O:149/Shigella boydii serotype O1 O antigen biosynthesis
1. UDP-N-acetyl-D-glucosamine:undecaprenyl-phosphate N-acetyl-D-glucosamine phosphotransferase (rxn08040_c0), EC 2.7.8.33
   UDP-N-acetylglucosamine + Undecaprenylphosphate <=> UMP + Undecaprenyl diphospho N-acetyl-glucosamine  (cytosol)
   Genes: MAHDIM_10180

Escherichia coli serotype O:52 O antigen biosynthesis
1. UDP-N-acetyl-D-glucosamine:undecaprenyl-phosphate N-acetyl-D-glucosamine phosphotransferase (rxn08040_c0), EC 2.7.8.33
   UDP-N-acetylglucosamine + Undecaprenylphosphate <=> UMP + Undecaprenyl diphospho N-acetyl-glucosamine  (cytosol)
   Genes: MAHDIM_10180

Escherichia coli serotype O:49 O antigen biosynthesis
1. UDP-N-acetyl-D-glucosamine:undecaprenyl-phosphate N-acetyl-D-glucosamine phosphotransferase (rxn08040_c0), EC 2.7.8.33
   UDP-N-acetylglucosamine + Undecaprenylphosphate <=> UMP + Undecaprenyl diphospho N-acetyl-glucosamine  (cytosol)
   Genes: MAHDIM_10180

glycogen biosynthesis II (from UDP-D-Glucose)
1. 1,4-alpha-glucan branching enzyme (glycogen -> bglycogen) (rxn08605_c0), EC 2.4.1.18
   branching glycogen => Glycogen  (cytosol)
   Genes: MAHDIM_01040
2. 1,4-alpha-glucan branching enzyme (rxn09399_c0), EC 2.4.1.18
   Amylose <=> Glycogen  (cytosol)
   Genes: MAHDIM_01040

2-O-alpha-mannosyl-D-glycerate degradation
1. ATP:(R)-glycerate 2-phosphotransferase (rxn08647_c0), EC 2.7.1.31
   ATP + Glycerate => H+ + ADP + 2-Phospho-D-glycerate  (cytosol)
   Genes: MAHDIM_05030

glycolate and glyoxylate degradation II
1. Glycolate oxidase (rxn08655_c0), EC 1.1.99.14
   Glycolate + Ubiquinone-8 => Glyoxalate + Ubiquinol-8  (cytosol)
2. Glycolate:(FAD) 2-oxidoreductase (rxn11933_c0), EC 1.1.99.14
   H+ + FAD + Glycolate => Glyoxalate + FADH2  (cytosol)

glycolate and glyoxylate degradation III
1. Glycolate oxidase (rxn08655_c0), EC 1.1.99.14
   Glycolate + Ubiquinone-8 => Glyoxalate + Ubiquinol-8  (cytosol)
2. Glycolate:(FAD) 2-oxidoreductase (rxn11933_c0), EC 1.1.99.14
   H+ + FAD + Glycolate => Glyoxalate + FADH2  (cytosol)

pyruvate to cytochrome bo oxidase electron transfer
1. pyruvic (cytochrome b1) dehydrogenase (rxn09167_c0), EC 1.2.5.1, 1.2.2.2
   H2O + Pyruvate + Ubiquinone-8 => CO2 + Acetate + Ubiquinol-8  (cytosol)
   Genes: MAHDIM_06735 or MAHDIM_06895 or MAHDIM_11745

acetoin degradation
1. acetyl-CoA:acetoin O-acetyltransferase (rxn09953_c0), EC 2.3.1.190
   NAD + CoA + ACTN => H+ + NADH + Acetyl-CoA + Acetaldehyde  (cytosol)
   Genes: MAHDIM_00660 and MAHDIM_00665

all-trans-decaprenyl diphosphate biosynthesis
1. (2E,6E)-farnesyl-diphosphate:isopentenyl-diphosphate farnesyltranstransferase (adding 7 isopentenyl units) (rxn10785_c0), EC 2.5.1.91
   7 Isopentenyldiphosphate + Farnesyldiphosphate => 7 PPi + 7 H+ + all trans Decaprenyl diphosphate  (cytosol)

L-malate degradation I
1. malolactic enzyme (rxn11132_c0), EC 4.1.1.101
   H+ + L-Malate => CO2 + L-Lactate  (cytosol)
   Genes: MAHDIM_05675

retinol biosynthesis
1. retinol: NADP+ oxidoreductase (rxn11890_c0), EC 1.1.1.300
   NADP + Retinol <=> H+ + NADPH + Retinal  (cytosol)
   Genes: MAHDIM_08310

the visual cycle I (vertebrates)
1. retinol: NADP+ oxidoreductase (rxn11890_c0), EC 1.1.1.300
   NADP + Retinol <=> H+ + NADPH + Retinal  (cytosol)
   Genes: MAHDIM_08310

proline to cytochrome bo oxidase electron transfer
1. proline oxidase (rxn13741_c0), EC 1.5.1.2
   L-Proline + Ubiquinone-8 => H+ + 1-Pyrroline-5-carboxylate + Ubiquinol-8  (cytosol)
   Genes: MAHDIM_08485 or MAHDIM_10940

(5R)-carbapenem carboxylate biosynthesis
1. proline oxidase (rxn13741_c0), EC 1.5.1.2
   L-Proline + Ubiquinone-8 => H+ + 1-Pyrroline-5-carboxylate + Ubiquinol-8  (cytosol)
   Genes: MAHDIM_08485 or MAHDIM_10940

4-toluenecarboxylate degradation
1. 1-hydroxyphenazine synthase (rxn13787_c0), EC 1.14.13.218
   H+ + O2 + NADH + phenazine-1-carboxylic acid <=> H2O + CO2 + NAD + 1-hydroxyphenazine  (cytosol)
   Genes: MAHDIM_05655

L-carnitine degradation I
1. 1-hydroxyphenazine synthase (rxn13787_c0), EC 1.14.13.218
   H+ + O2 + NADH + phenazine-1-carboxylic acid <=> H2O + CO2 + NAD + 1-hydroxyphenazine  (cytosol)
   Genes: MAHDIM_05655

citrate lyase activation
1. 1-hydroxyphenazine synthase (rxn13787_c0), EC 1.14.13.218
   H+ + O2 + NADH + phenazine-1-carboxylic acid <=> H2O + CO2 + NAD + 1-hydroxyphenazine  (cytosol)
   Genes: MAHDIM_05655

citrate degradation
1. 1-hydroxyphenazine synthase (rxn13787_c0), EC 1.14.13.218
   H+ + O2 + NADH + phenazine-1-carboxylic acid <=> H2O + CO2 + NAD + 1-hydroxyphenazine  (cytosol)
   Genes: MAHDIM_05655

L-homomethionine biosynthesis
1. L-methionine:2-oxo-acid aminotransferase (rxn14382_c0), EC 2.6.1.88
   L-Methionine + 2-Oxo acid <=> H+ + 4-methylthio 2-oxobutyrate + L-Amino acid  (cytosol)
   Genes: MAHDIM_00625

dimethylsulfoniopropanoate biosynthesis III (algae and phytoplankton)
1. L-methionine:2-oxo-acid aminotransferase (rxn14382_c0), EC 2.6.1.88
   L-Methionine + 2-Oxo acid <=> H+ + 4-methylthio 2-oxobutyrate + L-Amino acid  (cytosol)
   Genes: MAHDIM_00625

L-sorbose degradation
1. D-Mannitol-1-phosphate:NAD+ 5-oxidoreductase (rxn15354_c0), EC 1.1.1.17
   NAD + D-mannitol-1-phosphate <=> H+ + NADH + 6-O-phosphonato-beta-D-fructofuranose  (cytosol)
   Genes: MAHDIM_00590

D-sorbitol degradation II
1. D-Mannitol-1-phosphate:NAD+ 5-oxidoreductase (rxn15354_c0), EC 1.1.1.17
   NAD + D-mannitol-1-phosphate <=> H+ + NADH + 6-O-phosphonato-beta-D-fructofuranose  (cytosol)
   Genes: MAHDIM_00590

methyl ketone biosynthesis (engineered)
1. 3-Hydroxy-2-methylpropanoate:NAD+ oxidoreductase (rxn15510_c0), EC 1.1.1.31
   NAD + (2R)-3-hydroxy-2-methylpropanoate <=> H+ + NADH + (2S)-2-methyl-3-oxopropanoate  (cytosol)
   Genes: MAHDIM_12565

conversion of succinate to propanoate
1. methylmalonyl-CoA carboxy-lyase (rxn15539_c0), EC 4.1.1.9
   H+ + L-methylmalonyl-CoA => CO2 + Propionyl-CoA  (cytosol)
   Genes: MAHDIM_04625

tRNA splicing I
1. ADP-ribose 1''-phosphate phosphohydrolase (rxn20820_c0), EC 3.1.3.84
   H2O + ADP ribose 1''-phosphate => Phosphate + ADPribose  (cytosol)

L-alanine biosynthesis III
1. RXN-9787 (rxn25837_c0), EC 2.8.1.7
   L-Cysteine + a [ThiI sulfur-carrier protein]-L-cysteine => L-Alanine + a ThiI persulfide  (cytosol)
   Genes: MAHDIM_02960 or MAHDIM_10165 or MAHDIM_10810
2. RXN-9788 (rxn25838_c0), EC 2.8.1.7
   2 Reducedferredoxin + a ThiI persulfide + Adenylated-ThiS-Proteins => AMP + 2 Oxidizedferredoxin + a [ThiI sulfur-carrier protein]-L-cysteine + C-terminal Gly-NH-CH(2)-C(O)SH residue  (cytosol)
   Genes: MAHDIM_02960 or MAHDIM_10165 or MAHDIM_10810

molybdopterin biosynthesis
1. RXN-9787 (rxn25837_c0), EC 2.8.1.7
   L-Cysteine + a [ThiI sulfur-carrier protein]-L-cysteine => L-Alanine + a ThiI persulfide  (cytosol)
   Genes: MAHDIM_02960 or MAHDIM_10165 or MAHDIM_10810
2. RXN-9788 (rxn25838_c0), EC 2.8.1.7
   2 Reducedferredoxin + a ThiI persulfide + Adenylated-ThiS-Proteins => AMP + 2 Oxidizedferredoxin + a [ThiI sulfur-carrier protein]-L-cysteine + C-terminal Gly-NH-CH(2)-C(O)SH residue  (cytosol)
   Genes: MAHDIM_02960 or MAHDIM_10165 or MAHDIM_10810

[2Fe-2S] iron-sulfur cluster biosynthesis
1. RXN-9787 (rxn25837_c0), EC 2.8.1.7
   L-Cysteine + a [ThiI sulfur-carrier protein]-L-cysteine => L-Alanine + a ThiI persulfide  (cytosol)
   Genes: MAHDIM_02960 or MAHDIM_10165 or MAHDIM_10810
2. RXN-9788 (rxn25838_c0), EC 2.8.1.7
   2 Reducedferredoxin + a ThiI persulfide + Adenylated-ThiS-Proteins => AMP + 2 Oxidizedferredoxin + a [ThiI sulfur-carrier protein]-L-cysteine + C-terminal Gly-NH-CH(2)-C(O)SH residue  (cytosol)
   Genes: MAHDIM_02960 or MAHDIM_10165 or MAHDIM_10810

tRNA-uridine 2-thiolation and selenation (bacteria)
1. RXN-9787 (rxn25837_c0), EC 2.8.1.7
   L-Cysteine + a [ThiI sulfur-carrier protein]-L-cysteine => L-Alanine + a ThiI persulfide  (cytosol)
   Genes: MAHDIM_02960 or MAHDIM_10165 or MAHDIM_10810
2. RXN-9788 (rxn25838_c0), EC 2.8.1.7
   2 Reducedferredoxin + a ThiI persulfide + Adenylated-ThiS-Proteins => AMP + 2 Oxidizedferredoxin + a [ThiI sulfur-carrier protein]-L-cysteine + C-terminal Gly-NH-CH(2)-C(O)SH residue  (cytosol)
   Genes: MAHDIM_02960 or MAHDIM_10165 or MAHDIM_10810

bis(guanylyl molybdopterin) cofactor sulfurylation
1. RXN-9787 (rxn25837_c0), EC 2.8.1.7
   L-Cysteine + a [ThiI sulfur-carrier protein]-L-cysteine => L-Alanine + a ThiI persulfide  (cytosol)
   Genes: MAHDIM_02960 or MAHDIM_10165 or MAHDIM_10810
2. RXN-9788 (rxn25838_c0), EC 2.8.1.7
   2 Reducedferredoxin + a ThiI persulfide + Adenylated-ThiS-Proteins => AMP + 2 Oxidizedferredoxin + a [ThiI sulfur-carrier protein]-L-cysteine + C-terminal Gly-NH-CH(2)-C(O)SH residue  (cytosol)
   Genes: MAHDIM_02960 or MAHDIM_10165 or MAHDIM_10810

cytidylyl molybdenum cofactor sulfurylation
1. RXN-9787 (rxn25837_c0), EC 2.8.1.7
   L-Cysteine + a [ThiI sulfur-carrier protein]-L-cysteine => L-Alanine + a ThiI persulfide  (cytosol)
   Genes: MAHDIM_02960 or MAHDIM_10165 or MAHDIM_10810
2. RXN-9788 (rxn25838_c0), EC 2.8.1.7
   2 Reducedferredoxin + a ThiI persulfide + Adenylated-ThiS-Proteins => AMP + 2 Oxidizedferredoxin + a [ThiI sulfur-carrier protein]-L-cysteine + C-terminal Gly-NH-CH(2)-C(O)SH residue  (cytosol)
   Genes: MAHDIM_02960 or MAHDIM_10165 or MAHDIM_10810

INULIN-DEGRADATION
1. TRANS-RXNAVI-26732.ce.brachyexp.NYSTOSE_NYSTOSE (rxn29776_c0)
   H2O [cytosol] + ATP [cytosol] + (2,1-beta-D-fructan) [extracellular space] => Phosphate [cytosol] + H+ [cytosol] + ADP [cytosol] + (2,1-beta-D-fructan) [cytosol]
   Genes: MAHDIM_02375 or MAHDIM_10455

sulfoquinovose degradation I
1. sulfofructosephosphate aldolase (rxn42916_c0), EC 4.1.2.57
   6-deoxy-1-O-phosphonato-6-sulfonato-D-fructofuranose => Glycerone-phosphate + 2-Hydroxy-3-oxopropane-1-sulfonate  (cytosol)
   Genes: MAHDIM_11065

sulfoquinovose degradation VI
1. sulfofructosephosphate aldolase (rxn42916_c0), EC 4.1.2.57
   6-deoxy-1-O-phosphonato-6-sulfonato-D-fructofuranose => Glycerone-phosphate + 2-Hydroxy-3-oxopropane-1-sulfonate  (cytosol)
   Genes: MAHDIM_11065

heme b biosynthesis IV (Gram-positive bacteria)
1. coproporphyrin ferrochelatase (rxn46036_c0), EC 4.99.1.9
   Fe2+ + Coproporphyrin III => 2 H+ + Fe-coproporphyrin III  (cytosol)
   Genes: MAHDIM_08505

(1,4)-beta-D-xylan degradation
1. Extracellular xylooligosaccharide degradation (rxn90114_c0), EC 3.2.1.37
   9 H2O + Xylan-b-1-4-e0 => 10 Xylose  (extracellular space)
   Genes: MAHDIM_08190